hydroxycinnamic acid tyramine amides biosynthesis in Diaphorobacter nitroreducens
Subsystem of Diaphorobacter-nitroreducens (paromita98/RECONSTRUCTION-OF-GENOME-SCALE-METABOLIC-MODEL), a genome-scale metabolic model of Diaphorobacter nitroreducens. It holds 3 reactions.

1. L-tyrosine carboxy-lyase (tyramine-forming), EC 4.1.1.28, 4.1.1.25
   H+ + L-Tyrosine => CO2 + Tyramine  (cytosol)

2. Feruloyl-CoA:tyramine N-(hydroxycinnamoyl)transferase, EC 2.3.1.110
   Tyramine + Feruloyl-CoA => H+ + CoA + N-Feruloyltyramine  (cytosol)

3. 3,4-Dihydroxy-L-phenylalanine carboxy-lyase, EC 4.1.1.28, 4.1.1.25
   H+ + L-Dopa => CO2 + Dopamine  (cytosol)